# Cardiolipin Biosynthesis CL(15:0/i-20:0/a-21:0/25:0) (SMP0279921)

Organism: Mus musculus
Category: Metabolite Pathway / Metabolic

## Description
Cardiolipin (CL) is an important component of the inner mitochondrial membrane where it constitutes about 20% of the total lipid composition. It is essential for the optimal function of numerous enzymes that are involved in mitochondrial energy metabolism (Wikipedia). Cardiolipin biosynthesis occurs mainly in the mitochondria, but there also exists an alternative synthesis route for CDP-diacylglycerol that takes place in the endoplasmic reticulum. This second route may supplement this pathway. All membrane-localized enzymes are coloured dark green in the image. First, dihydroxyacetone phosphate (or glycerone phosphate) from glycolysis is used by the cytosolic enzyme glycerol-3-phosphate dehydrogenase [NAD(+)] to synthesize sn-glycerol 3-phosphate. Second, the mitochondrial outer membrane enzyme glycerol-3-phosphate acyltransferase esterifies an acyl-group to the sn-1 position of sn-glycerol 3-phosphate to form 1-acyl-sn-glycerol 3-phosphate (lysophosphatidic acid or LPA). Third, the enzyme 1-acyl-sn-glycerol-3-phosphate acyltransferase converts LPA into phosphatidic acid (PA or 1,2-diacyl-sn-glycerol 3-phosphate) by esterifying an acyl-group to the sn-2 position of the glycerol backbone. PA is then transferred to the inner mitochondrial membrane to continue cardiolipin synthesis. Fourth, magnesium-dependent phosphatidate cytidylyltransferase catalyzes the conversion of PA into CDP-diacylglycerol. Fifth, CDP-diacylglycerol--glycerol-3-phosphate 3-phosphatidyltransferase synthesizes phosphatidylglycerophosphate (PGP). Sixth, phosphatidylglycerophosphatase and protein-tyrosine phosphatase dephosphorylates PGP to form phosphatidylglycerol (PG). Last, cardiolipin synthase catalyzes the synthesis of cardiolipin by transferring a phosphatidyl group from a second CDP-diacylglycerol to PG. It requires a divalent metal cation cofactor.

## References
PMID 3027100, PMID 3755721, PMID 3015943, PMID 1721057, PMID 16682971, PMID 16141072